One subsystem of L_lactis_310 (DriesClose/Validation-PaRMMoSaHN), a genome-scale metabolic model of an organism or community that the file does not name: 8 reactions and 2 genes.

- H2O + Acetyl-CoA + Oxaloacetate → H+ + CoA + Citrate in the cytosol. acetyl-CoA:oxaloacetate C-acetyltransferase (thioester-hydrolysing) (EC 2.3.3.3, 2.3.3.16, 2.3.3.1, 4.1.3.7), encoded by MAHDIM_03770. KEGG R00351; MetaNetX MNXR96920.
- Citrate ⇌ Isocitrate in the cytosol. citrate hydroxymutase (EC 4.2.1.3, 4.2.1.4), encoded by MAHDIM_03775. KEGG R01324; MetaNetX MNXR95384.
- Isocitrate ⇌ H2O + cis-Aconitate in the cytosol. isocitrate hydro-lyase (cis-aconitate-forming) (EC 4.2.1.3, 4.2.1.4), encoded by MAHDIM_03775. KEGG R01900; MetaNetX MNXR95387.
- Citrate ⇌ H2O + cis-Aconitate in the cytosol. citrate hydro-lyase (cis-aconitate-forming) (EC 4.2.1.3, 4.2.1.4), encoded by MAHDIM_03775. KEGG R01325; MetaNetX MNXR95386.
- D-threo-Isocitric acid ⇌ H2O + cis-Aconitate in the cytosol. isocitrate hydro-lyase (cis-aconitate-forming) (EC 4.2.1.3, 4.2.1.4), encoded by MAHDIM_03775.
- D-erythro-Isocitric acid ⇌ H2O + cis-Aconitate in the cytosol. isocitrate hydro-lyase (cis-aconitate-forming) (EC 4.2.1.3, 4.2.1.4), encoded by MAHDIM_03775.
- Citrate ⇌ D-threo-Isocitric acid in the cytosol. citrate hydroxymutase (EC 4.2.1.3, 4.2.1.4), encoded by MAHDIM_03775.
- Citrate ⇌ D-erythro-Isocitric acid in the cytosol. citrate hydroxymutase (EC 4.2.1.3, 4.2.1.4), encoded by MAHDIM_03775.

Subsystem: glyoxylate cycle